AGORA2 Escherichia coli MP021017 2: Miscellaneous
Organism: Escherichia coli MP021017 2
15 reactions and 28 genes.

1. ADP:alpha-D-aldose-1-phosphate adenylyltransferase (AAPAT)
   ADP + beta-L-Aldose 1-phosphate <=> ADP-aldose + phosphate  (cytosol)
   Genes: WP_001090361.1

2. Amide hydrolase (AMDH)
   Amide + H2O <=> R total + Ammonium  (cytosol)
   Genes: ECMP0210172_RS23555 or WP_001301272.1

3. cyclic 2,3-diphosphoglycerate synthase (CSDPGS)
   2,3-bisphosphonato-D-glycerate(5-) + ATP + H+ <=> ADP + Cyclic 2,3-bisphospho-D-glycerate + phosphate  (cytosol)
   Genes: WP_001219242.1 or ECMP0210172_RS16570

4. D-Glyceraldehyde 3-phosphate phosphatase (GLYALDPP)
   L-arginine + Glyceraldehyde 3-phosphate <=> H+ + L-N2-(2-Carboxyethyl)arginine + phosphate  (cytosol)
   Genes: ECMP0210172_RS19325 or WP_000357259.1

5. Carboxylic Acid Dissociation (H2CO3D), EC 4.2.1.1
   CO2 + H2O <=> H+ + Bicarbonate  (cytosol)
   Genes: ECMP0210172_RS02910 or ECMP0210172_RS02110 or WP_001408391.1 or WP_000651599.1

6. Peptidylproline Cis-Trans-Isomerase (HMR_9492), EC 5.2.1.8
   Peptidylproline-(Omega=0) <=> Peptidylproline-(Omega=180)  (cytosol)
   Genes: WP_000861334.1

7. S-Adenosyl-L-Methionine:2- (3-Carboxy-3-Aminopropyl)-L-Histidine Methyltransferase (HMR_9549), EC 2.1.1.98
   Peptide-2-[3-Carboxy-3-(Methylammonio)Propyl]-L-Histidine + S-Adenosyl-L-homocysteine + H+ <=> Peptide-2-(3-Carboxy-3-Aminopropyl)-L-Histidine + S-Adenosyl-L-methionine  (cytosol)
   Genes: WP_000068701.1

8. alcohol:NAD+ oxidoreductase (OHNADOR)
   2-Hydroxymethylnaphthalene + NAD+ <=> 2-Naphthaldehyde + H+ + NADH  (cytosol)
   Genes: ECMP0210172_RS09115 or ECMP0210172_RS07820 or ECMP0210172_RS21405 or ECMP0210172_RS02845 or WP_000855625.1 or WP_001058802.1 or ECMP0210172_RS25135

9. alcohol:NAD+ oxidoreductase (OHOR)
   1-Hydroxymethylnaphthalene + NAD+ <=> 1-Naphthaldehyde + H+ + NADH  (cytosol)
   Genes: ECMP0210172_RS07820 or ECMP0210172_RS09115 or ECMP0210172_RS02845 or ECMP0210172_RS21405 or WP_000855625.1 or WP_001058802.1 or ECMP0210172_RS25135

10. Orthophosphoric-monoester phosphohydrolase (alkaline optimum) (OPMEPH)
   H2O + Phosphate monoester <=> H+ + alcohol + phosphate  (cytosol)
   Genes: WP_000985541.1

11. NAD+:peptide-diphthamide N-(ADP-D-ribosyl)transferase (PDT)
   NAD+ + Peptide diphthamide <=> H+ + Nicotinamide + Peptide N-(ADP-D-ribosyl)diphthamide  (cytosol)
   Genes: ECMP0210172_RS01355 or WP_001412350.1

12. primary_alcohol:NAD+ oxidoreductase (POHNADOR)
   Primary alcohol + NAD+ <=> Aldehyde + H+ + NADH  (cytosol)
   Genes: WP_001058802.1 or ECMP0210172_RS25135 or ECMP0210172_RS09115 or ECMP0210172_RS07820 or WP_000855625.1 or ECMP0210172_RS21405 or ECMP0210172_RS02845

13. [Acetyl-CoA carboxylase] phosphate phosphohydrolase (PPH)
   [Acetyl-CoA carboxylase] phosphate + H2O <=> [Acetyl-CoA carboxylase] + H+ + phosphate  (cytosol)
   Genes: WP_001690954.1 or WP_000057871.1

14. Peroxidase (Multiple Substrates) (PRDX), EC 1.11.1.21, 1.11.1.6, 1.11.1.7
   Hydrogen peroxide + methanol => formaldehyde + 2 H2O  (cytosol)
   Genes: (ECMP0210172_RS10745 or ECMP0210172_RS23475) or (WP_001199463.1 or ECMP0210172_RS23475)

15. Secondary_alcohol:NAD+ oxidoreductase (SOHOR)
   Secondary alcohol + NAD+ <=> H+ + Ketone + NADH  (cytosol)
   Genes: ECMP0210172_RS25135 or WP_001058802.1 or ECMP0210172_RS02845 or ECMP0210172_RS21405 or WP_000855625.1 or ECMP0210172_RS07820 or ECMP0210172_RS09115

Genes: WP_001090361.1, ECMP0210172_RS23555, WP_001301272.1, WP_001219242.1, ECMP0210172_RS16570, ECMP0210172_RS19325, WP_000357259.1, ECMP0210172_RS02910, ECMP0210172_RS02110, WP_001408391.1, WP_000651599.1, WP_000861334.1, WP_000068701.1, ECMP0210172_RS09115, ECMP0210172_RS07820, ECMP0210172_RS21405, ECMP0210172_RS02845, WP_000855625.1, WP_001058802.1, ECMP0210172_RS25135, WP_000985541.1, ECMP0210172_RS01355, WP_001412350.1, WP_001690954.1, WP_000057871.1, ECMP0210172_RS10745, ECMP0210172_RS23475, WP_001199463.1